# Amino sugar and nucleotide sugar metabolism - Methanosarcina sp. MTP4
KEGG pathway metm00520
Organism: Methanosarcina sp. MTP4 (Prokaryotes > Archaea > Methanobacteriota > Methanosarcina)
The steps and any description are KEGG's general ones. This genome's genes are matched to them by orthology.
Class: Metabolism > Glycan biosynthesis and metabolism

[UDP-GlcNAc biosynthesis, prokaryotes, Fru-6P => UDP-GlcNAc (module M00909, complete in this genome)]
(1) D-Fructose 6-phosphate => D-Glucosamine 6-phosphate. L-Glutamine + D-Fructose 6-phosphate <=> L-Glutamate + D-Glucosamine 6-phosphate (R00768, EC 2.6.1.16). Catalysed by glutamine---fructose-6-phosphate transaminase (isomerizing): MSMTP_2239.
(2) D-Glucosamine 6-phosphate <=> alpha-D-Glucosamine 1-phosphate. alpha-D-Glucosamine 1-phosphate <=> D-Glucosamine 6-phosphate (R02060, EC 5.4.2.10). Catalysed by phosphoglucosamine mutase: MSMTP_2240.
(3) alpha-D-Glucosamine 1-phosphate => N-Acetyl-alpha-D-glucosamine 1-phosphate. Acetyl-CoA + alpha-D-Glucosamine 1-phosphate <=> CoA + N-Acetyl-alpha-D-glucosamine 1-phosphate (R05332, EC 2.3.1.157). Catalysed by UDP-N-acetylglucosamine diphosphorylase / glucose-1-phosphate thymidylyltransferase / UDP-N-acetylgalactosamine diphosphorylase / glucosamine-1-phosphate N-acetyltransferase / galactosamine-1-phosphate N-acetyltransferase: MSMTP_2241.
(4) N-Acetyl-alpha-D-glucosamine 1-phosphate => UDP-N-acetyl-alpha-D-glucosamine. UTP + N-Acetyl-alpha-D-glucosamine 1-phosphate <=> Diphosphate + UDP-N-acetyl-alpha-D-glucosamine (R00416, EC 2.7.7.23). Catalysed by UDP-N-acetylglucosamine diphosphorylase / glucose-1-phosphate thymidylyltransferase / UDP-N-acetylgalactosamine diphosphorylase / glucosamine-1-phosphate N-acetyltransferase / galactosamine-1-phosphate N-acetyltransferase: MSMTP_2241.

[GDP-Man biosynthesis, Fru-6P => GDP-Man (module M01000, complete in this genome)]
(1) D-Fructose 6-phosphate <=> D-Mannose 6-phosphate. D-Mannose 6-phosphate <=> D-Fructose 6-phosphate (R00772, EC 5.3.1.8). Catalysed by mannose-1-phosphate guanylyltransferase / mannose-6-phosphate isomerase: MSMTP_0721.
(2) D-Mannose 6-phosphate <=> D-Mannose 1-phosphate (R01818, EC 5.4.2.8). Catalysed by phosphomannomutase / phosphoglucomutase: MSMTP_3044.
(3) D-Mannose 1-phosphate <=> GDP-mannose. GTP + D-Mannose 1-phosphate <=> Diphosphate + GDP-mannose (R00885, EC 2.7.7.13). Catalysed by mannose-1-phosphate guanylyltransferase: MSMTP_2299; mannose-1-phosphate guanylyltransferase / mannose-6-phosphate isomerase: MSMTP_0721.

[UDP-GalNAc biosynthesis, Fru-6P => UDP-GalNAc (module M01002, partly present)]
(1) D-Fructose 6-phosphate => D-Glucosamine 6-phosphate. Reaction R00768 (MSMTP_2239), as in step 1 of module M00909.
(2) D-Glucosamine 6-phosphate <=> D-Galactosamine 6-phosphate. Reaction R12220. No gene is listed for this step.
(3) D-Galactosamine 6-phosphate <=> alpha-D-Galactosamine 1-phosphate. Reaction R12221. No gene is listed for this step.
(4) alpha-D-Galactosamine 1-phosphate => N-Acetyl-alpha-D-galactosamine 1-phosphate. Acetyl-CoA + alpha-D-Galactosamine 1-phosphate <=> CoA + N-Acetyl-alpha-D-galactosamine 1-phosphate (R12242, EC 2.3.1.276). Catalysed by UDP-N-acetylglucosamine diphosphorylase / glucose-1-phosphate thymidylyltransferase / UDP-N-acetylgalactosamine diphosphorylase / glucosamine-1-phosphate N-acetyltransferase / galactosamine-1-phosphate N-acetyltransferase: MSMTP_2241.
(5) N-Acetyl-alpha-D-galactosamine 1-phosphate <=> UDP-N-acetyl-D-galactosamine. UTP + N-Acetyl-alpha-D-galactosamine 1-phosphate <=> Diphosphate + UDP-N-acetyl-D-galactosamine (R10183, EC 2.7.7.83). Catalysed by UDP-N-acetylglucosamine diphosphorylase / glucose-1-phosphate thymidylyltransferase / UDP-N-acetylgalactosamine diphosphorylase / glucosamine-1-phosphate N-acetyltransferase / galactosamine-1-phosphate N-acetyltransferase: MSMTP_2241.

[UDP-Glc biosynthesis, Glc => UDP-Glc (module M00549, partly present)]
(1) alpha-D-Glucose => alpha-D-Glucose 6-phosphate. Reaction R01786 or R02189. No gene is listed for this step.
(2) alpha-D-Glucose 6-phosphate <=> D-Glucose 1-phosphate. D-Glucose 1-phosphate <=> alpha-D-Glucose 6-phosphate (R00959, EC 5.4.2.2). Catalysed by phosphomannomutase / phosphoglucomutase: MSMTP_3044.
(3) D-Glucose 1-phosphate <=> UDP-glucose. UTP + D-Glucose 1-phosphate <=> Diphosphate + UDP-glucose (R00289, EC 2.7.7.9). Catalysed by UTP--glucose-1-phosphate uridylyltransferase: MSMTP_0211.

[Further reactions]
UDP-glucose => UDP-glucuronate. UDP-glucose + H2O + 2 NAD+ <=> UDP-glucuronate + 2 NADH + 2 H+ (R00286, EC 1.1.1.22). Catalysed by UDPglucose 6-dehydrogenase: MSMTP_0212.
alpha-D-Galactose 1-phosphate <=> UDP-alpha-D-galactose. UDP-glucose + alpha-D-Galactose 1-phosphate <=> D-Glucose 1-phosphate + UDP-alpha-D-galactose (R00955, EC 2.7.7.12). Catalysed by UDPglucose--hexose-1-phosphate uridylyltransferase: MSMTP_0902.
UDP-glucose <=> UDP-alpha-D-galactose (R00291, EC 5.1.3.2). Catalysed by UDP-glucose 4-epimerase: MSMTP_0867, MSMTP_0128, MSMTP_0131.
alpha-D-Glucose 6-phosphate <=> beta-D-Fructose 6-phosphate (R02740, EC 5.3.1.9). Catalysed by glucose-6-phosphate isomerase, archaeal: MSMTP_0145, MSMTP_2621.
alpha-D-Glucose 6-phosphate <=> D-Fructose 6-phosphate (R13199, EC 5.3.1.9). Catalysed by glucose-6-phosphate isomerase, archaeal: MSMTP_0145, MSMTP_2621.
D-Glucose 1-phosphate => dTDP-glucose. dTTP + D-Glucose 1-phosphate <=> Diphosphate + dTDP-glucose (R02328, EC 2.7.7.24). Catalysed by UDP-N-acetylglucosamine diphosphorylase / glucose-1-phosphate thymidylyltransferase / UDP-N-acetylgalactosamine diphosphorylase / glucosamine-1-phosphate N-acetyltransferase / galactosamine-1-phosphate N-acetyltransferase: MSMTP_2241.
D-Fructose => D-Fructose 6-phosphate. ATP + D-Fructose <=> ADP + D-Fructose 6-phosphate (R00760, EC 2.7.1.4). Catalysed by fructokinase: MSMTP_1828.

[Other genes on the map]
MSMTP_0135: UDP-glucose dehydrogenase [K02472; EC 1.1.1.336]
MSMTP_0213: UDP-glucose dehydrogenase [K02472; EC 1.1.1.336]
MSMTP_0771: UDP-glucose dehydrogenase [K13015; EC 1.1.1.136]
MSMTP_0932: UDP-N-acetylglucosamine 2-epimerase [K13019; EC 5.1.3.23]
MSMTP_2492: DegT/DnrJ/EryC1/StrS aminotransferase [K13010; EC 2.6.1.102]

[Modules complete in this genome]
UDP-GlcNAc biosynthesis, prokaryotes, Fru-6P => UDP-GlcNAc (M00909)
GDP-Man biosynthesis, Fru-6P => GDP-Man (M01000)
